Propanoate metabolism in an organism or community that the file does not name
Subsystem of allOutput (diCenzo-GC/S_meliloti_pSymA_swapping), a genome-scale metabolic model of an organism or community that the file does not name. It holds 7 reactions and 7 genes.
The model file names no subsystems; reactions are grouped by the subsystem or pathway that their identifiers have in BiGG, VMH, KEGG or MetaCyc, so a group may be only a fragment of its pathway.

1. (2S,3R)-3-Hydroxybutane-1,2,3-tricarboxylate pyruvate-lyase, EC 4.1.3.30
   Methylisocitrate ⇌ Pyruvate + Succinate  (cytosol)
   Genes: Annotation_Ak83.CDS.8333

2. Propinol adenylate:CoA ligase (AMP-forming), EC 6.2.1.1, 6.2.1.17
   CoA + Propionyladenylate → AMP + Propionyl-CoA  (cytosol)
   Genes: (smc04093 or smc04095 or smc00741) or ((smc04093 or smc04095 or smc00741))

3. Propanoate:CoA ligase (ADP-forming), EC 6.2.1.13
   CoA + ATP + Propionate ⇌ Phosphate + ADP + Propionyl-CoA  (cytosol)
   Genes: (smc04093 or smc04095 or smc00741) or ((smc04093 or smc04095 or smc00741))

4. acetyl-CoA:phosphate acetyltransferase, EC 2.3.1.-, 2.3.1.222, 2.3.1.8
   H+ + Phosphate + Propionyl-CoA ⇌ CoA + Propionyl phosphate  (cytosol)
   Genes: Annotation_Ak83.CDS.10217

5. ATP:acetate phosphotransferase, EC 2.7.2.1, 2.7.2.15
   H+ + ATP + Propionate ⇌ ADP + Propionyl phosphate  (cytosol)
   Genes: Annotation_Ak83.CDS.10333

6. Glycerone-phosphate phospho-lyase, EC 4.2.3.3
   Glycerone-phosphate → H+ + Phosphate + 2-Oxopropanal  (cytosol)
   Genes: smc02834 or (smc02834)

7. Propanoate:CoA ligase (AMP-forming), EC 6.2.1.1, 6.2.1.17
   PPi + Propionyladenylate → H+ + ATP + Propionate  (cytosol)
   Genes: (smc04093 or smc04095 or smc00741) or ((smc04093 or smc04095 or smc00741))

Genes: Annotation_Ak83.CDS.8333, smc04093, smc04095, smc00741, Annotation_Ak83.CDS.10217, smc02834, Annotation_Ak83.CDS.10333